One subsystem of SRR9220794.asm1 (Gibbons-Lab/2021_microbiome_course_data), a genome-scale metabolic model of an organism or community that the file does not name: 5 reactions and 5 genes.
The model file names no subsystems; reactions are grouped by the subsystem or pathway that their identifiers have in BiGG, VMH, KEGG or MetaCyc, so a group may be only a fragment of its pathway.

1. 3  nucleotidase  guanosine 3  phosphate, EC 3.1.3.6
   Guanosine 3 phosphate + H2O ⇌ Guanosine + Phosphate  (cytosol)
   Genes: k141_22_17

2. Deoxycytidine kinase, EC 2.7.1.145, 2.7.1.213, 2.7.1.74
   ATP + Deoxycytidine → ADP + DCMP + H+  (cytosol)
   Genes: k141_198_25

3. Phosphoribosylformylglycinamidine synthase, EC 6.3.5.3
   ATP + N2-Formyl-N1-(5-phospho-D-ribosyl)glycinamide + L-Glutamine + H2O → ADP + 2-(Formamido)-N1-(5-phospho-D-ribosyl)acetamidine + L-Glutamate + 2 H+ + Phosphate  (cytosol)
   Genes: k141_296_38

4. Phosphoribosylaminoimidazole synthetase, EC 6.3.3.1
   ATP + 2-(Formamido)-N1-(5-phospho-D-ribosyl)acetamidine → ADP + 5-amino-1-(5-phospho-D-ribosyl)imidazole + H+ + Phosphate  (cytosol)
   Genes: k141_145_42

5. Uricase, EC 1.7.3.3
   2 H2O + O2 + Urate → Allantoin + CO2 + Hydrogen peroxide  (cytosol)
   Genes: k141_66_72

Subsystem: Nucleotides and nucleic acids